One subsystem of AGORA2 Streptococcus agalactiae FSL C1 487, a genome-scale metabolic model of Streptococcus agalactiae FSL C1 487, version 2.01: 120 reactions and 9 genes.

1. 10-methyl-undecanoyl-ACPmalonyl-[acyl-carrier-protein] C-acyltransferase (decarboxylating), EC 2.3.1.41
   10-methyl-undecanoyl-ACP + H+ + Malonyl-[acyl-carrier protein] → 12-methyl-3-oxo-tridecanoyl-ACP + acyl carrier protein + CO2  (cytosol)
   Genes: SAG0007_RS116695 and (SAG0007_RS114485 or SAG0007_RS120980)

2. 12-methyl-3-oxo-tridecanoyl-ACPNADP+ oxidoreductase, EC 1.1.1.100
   12-methyl-3-oxo-tridecanoyl-ACP + H+ + NADPH ⇌ 12-methyl-3-hydroxy-tridecanoyl-ACP + NADP+  (cytosol)
   Genes: SAG0007_RS120975 or SAG0007_RS115555

3. 12-methyl-tridecanoyl-ACPmalonyl-[acyl-carrier-protein] C-acyltransferase (decarboxylating), EC 2.3.1.41
   12-methyl-tridecanoyl-ACP + H+ + Malonyl-[acyl-carrier protein] → 14-methyl-3-oxo-pentadecanoyl-ACP + acyl carrier protein + CO2  (cytosol)
   Genes: SAG0007_RS116695 and (SAG0007_RS114485 or SAG0007_RS120980)

4. 14-methyl-3-oxo-pentadecanoyl-ACPNADP+ oxidoreductase, EC 1.1.1.100
   14-methyl-3-oxo-pentadecanoyl-ACP + H+ + NADPH ⇌ 14-methyl-3-hydroxy-pentadecanoyl-ACP + NADP+  (cytosol)
   Genes: SAG0007_RS120975 or SAG0007_RS115555

5. 2-methylpropionyl-ACPmalonyl-[acyl-carrier-protein] C-acyltransferase (decarboxylating), EC 2.3.1.41
   2-methylpropionyl-ACP,isobutyryl-ACP + H+ + Malonyl-[acyl-carrier protein] → 4-methyl-3-oxo-pentanoyl-ACP + acyl carrier protein + CO2  (cytosol)
   Genes: SAG0007_RS116695 and (SAG0007_RS120980 or SAG0007_RS114485)

6. 4-methyl-3-oxo-pentanoyl-ACPNADP+ oxidoreductase, EC 1.1.1.100
   4-methyl-3-oxo-pentanoyl-ACP + H+ + NADPH ⇌ 4-methyl-3-hydroxy-pentanoyl-ACP + NADP+  (cytosol)
   Genes: SAG0007_RS120975 or SAG0007_RS115555

7. 3-methylbutanoyl-ACPmalonyl-[acyl-carrier-protein] C-acyltransferase (decarboxylating), EC 2.3.1.41
   3-methylbutanoyl-ACP,isovaleryl-ACP + H+ + Malonyl-[acyl-carrier protein] → 5-methyl-3-oxo-hexanoyl-ACP + acyl carrier protein + CO2  (cytosol)
   Genes: SAG0007_RS116695 and (SAG0007_RS114485 or SAG0007_RS120980)

8. 5-methyl-3-oxo-hexanoyl-ACPNADP+ oxidoreductase, EC 1.1.1.100
   5-methyl-3-oxo-hexanoyl-ACP + H+ + NADPH ⇌ 5-methyl-3-hydroxy-hexanoyl-ACP + NADP+  (cytosol)
   Genes: SAG0007_RS120975 or SAG0007_RS115555

9. 5-methyl-3-hydroxy-hexanoyl-ACP hydro-lyase, EC 4.2.1.59
   5-methyl-3-hydroxy-hexanoyl-ACP → 5-methyl-trans-hex-2-enoyl-ACP + H2O  (cytosol)

10. 5mthex2eACP[c][e]:nad[c]P+ oxidoreductase (A-specific), EC 1.3.1.10
   5-methyl-trans-hex-2-enoyl-ACP + H+ + NADPH → 5-methyl-hexanoyl-ACP + NADP+  (cytosol)

11. 5-methyl-hexanoyl-ACPmalonyl-[acyl-carrier-protein] C-acyltransferase (decarboxylating), EC 2.3.1.41
   5-methyl-hexanoyl-ACP + H+ + Malonyl-[acyl-carrier protein] → 7-methyl-3-oxo-octanoyl-ACP + acyl carrier protein + CO2  (cytosol)
   Genes: SAG0007_RS116695 and (SAG0007_RS114485 or SAG0007_RS120980)

12. 7-methyl-3-oxo-octanoyl-ACPNADP+ oxidoreductase, EC 1.1.1.100
   7-methyl-3-oxo-octanoyl-ACP + H+ + NADPH ⇌ 7-methyl-3-hydroxy-octanoyl-ACP + NADP+  (cytosol)
   Genes: SAG0007_RS115555 or SAG0007_RS120975

13. 7-methyl-3-hydroxy-octanoyl-ACP hydro-lyase, EC 4.2.1.59
   7-methyl-3-hydroxy-octanoyl-ACP → 7-methyl-trans-oct-2-enoyl-ACP + H2O  (cytosol)

14. 7mtoct2eACP[c][e]:nad[c]P+ oxidoreductase (A-specific), EC 1.3.1.10
   7-methyl-trans-oct-2-enoyl-ACP + H+ + NADPH → 7-methyl-octanoyl-ACP + NADP+  (cytosol)

15. 7-methyl-octanoyl-ACPmalonyl-[acyl-carrier-protein] C-acyltransferase (decarboxylating), EC 2.3.1.41
   7-methyl-octanoyl-ACP + H+ + Malonyl-[acyl-carrier protein] → 9-methyl-3-oxo-decanoyl-ACP + acyl carrier protein + CO2  (cytosol)
   Genes: SAG0007_RS116695 and (SAG0007_RS114485 or SAG0007_RS120980)

16. 9-methyl-3-oxo-decanoyl-ACPNADP+ oxidoreductase, EC 1.1.1.100
   9-methyl-3-oxo-decanoyl-ACP + H+ + NADPH ⇌ 9-methyl-3-hydroxy-decanoyl-ACP + NADP+  (cytosol)
   Genes: SAG0007_RS115555 or SAG0007_RS120975

17. 9-methyl-3-hydroxy-decanoyl-ACP hydro-lyase, EC 4.2.1.59
   9-methyl-3-hydroxy-decanoyl-ACP → 9-methyl-trans-dec-2-enoyl-ACP + H2O  (cytosol)

18. 9-methyl-trans-dec-2-enoyl-ACPNAD+ oxidoreductase (A-specific), EC 1.3.1.9
   9-methyl-trans-dec-2-enoyl-ACP + H+ + NADH → 9-methyl-decanoyl-ACP + NAD+  (cytosol)

19. 9-methyl-decanoyl-ACPmalonyl-[acyl-carrier-protein] C-acyltransferase (decarboxylating), EC 2.3.1.41
   9-methyl-decanoyl-ACP + H+ + Malonyl-[acyl-carrier protein] → 11-methyl-3-oxo-dodecanoyl-ACP + acyl carrier protein + CO2  (cytosol)
   Genes: (SAG0007_RS120980 or SAG0007_RS114485) and SAG0007_RS116695

20. 11-methyl-3-oxo-dodecanoyl-ACPNADP+ oxidoreductase, EC 1.1.1.100
   11-methyl-3-oxo-dodecanoyl-ACP + H+ + NADPH ⇌ 11-methyl-3-hydroxy-dodecanoyl-ACP + NADP+  (cytosol)
   Genes: SAG0007_RS115555 or SAG0007_RS120975

21. 11-methyl-3-hydroxy-dodecanoyl-ACP hydro-lyase, EC 4.2.1.59
   11-methyl-3-hydroxy-dodecanoyl-ACP → 11-methyl-trans-dodec-2-enoyl-ACP + H2O  (cytosol)

22. 11-methyl-trans-dodec-2-enoyl-ACPNAD+ oxidoreductase (A-specific), EC 1.3.1.9
   11-methyl-trans-dodec-2-enoyl-ACP + H+ + NADH → 11-methyl-dodecanoyl-ACP + NAD+  (cytosol)

23. 11-methyl-dodecanoyl-ACPmalonyl-[acyl-carrier-protein] C-acyltransferase (decarboxylating), EC 2.3.1.41
   11-methyl-dodecanoyl-ACP + H+ + Malonyl-[acyl-carrier protein] → 13-methyl-3-oxo-tetra-decanoyl-ACP + acyl carrier protein + CO2  (cytosol)
   Genes: (SAG0007_RS120980 or SAG0007_RS114485) and SAG0007_RS116695

24. 13-methyl-3-oxo-tetra-decanoyl-ACPNADP+ oxidoreductase, EC 1.1.1.100
   13-methyl-3-oxo-tetra-decanoyl-ACP + H+ + NADPH ⇌ 13-methyl-3-hydroxy-tetra-decanoyl-ACP + NADP+  (cytosol)
   Genes: SAG0007_RS120975 or SAG0007_RS115555

25. 13-methyl-3-hydroxy-tetra-decanoyl-ACP hydro-lyase, EC 4.2.1.59
   13-methyl-3-hydroxy-tetra-decanoyl-ACP → 13-methyl-trans-tetra-dec-2-enoyl-ACP + H2O  (cytosol)

26. 13-methyl-trans-tetra-dec-2-enoyl-ACPNAD+ oxidoreductase (A-specific), EC 1.3.1.9
   13-methyl-trans-tetra-dec-2-enoyl-ACP + H+ + NADH → 13-methyl-tetra-decanoyl-ACP + NAD+  (cytosol)

27. 13-methyl-tetra-decanoyl-ACPmalonyl-[acyl-carrier-protein] C-acyltransferase (decarboxylating), EC 2.3.1.41
   13-methyl-tetra-decanoyl-ACP + H+ + Malonyl-[acyl-carrier protein] → 15-methyl-3-oxo-hexa-decanoyl-ACP + acyl carrier protein + CO2  (cytosol)
   Genes: SAG0007_RS116695 and (SAG0007_RS114485 or SAG0007_RS120980)

28. 15-methyl-3-oxo-hexa-decanoyl-ACPNADP+ oxidoreductase, EC 1.1.1.100
   15-methyl-3-oxo-hexa-decanoyl-ACP + H+ + NADPH ⇌ 15-methyl-3-hydroxy-hexa-decanoyl-ACP + NADP+  (cytosol)
   Genes: SAG0007_RS120975 or SAG0007_RS115555

29. 15-methyl-3-hydroxy-hexa-decanoyl-ACP hydro-lyase, EC 4.2.1.59
   15-methyl-3-hydroxy-hexa-decanoyl-ACP → 15-methyl-trans-hexa-dec-2-enoyl-ACP + H2O  (cytosol)

30. 15mtpalm2eACP[c][e]:nad[c]P+ oxidoreductase (A-specific), EC 1.3.1.10
   15-methyl-trans-hexa-dec-2-enoyl-ACP + H+ + NADPH → 15-methyl-hexa-decanoyl-ACP + NADP+  (cytosol)

31. 4-methyl-3-oxo-hexanoyl-ACPmalonyl-[acyl-carrier-protein] C-acyltransferase (decarboxylating), EC 2.3.1.41
   2-methylbutanoyl-ACP,2-methylbutyryl-ACP + H+ + Malonyl-[acyl-carrier protein] → 4-methyl-3-oxo-hexanoyl-ACP + acyl carrier protein + CO2  (cytosol)
   Genes: (SAG0007_RS120980 or SAG0007_RS114485) and SAG0007_RS116695

32. 4-methyl-3-oxo-hexanoyl-ACPNADP+ oxidoreductase, EC 1.1.1.100
   4-methyl-3-oxo-hexanoyl-ACP + H+ + NADPH ⇌ 4-methyl-3-hydroxy-hexanoyl-ACP + NADP+  (cytosol)
   Genes: SAG0007_RS115555 or SAG0007_RS120975

33. 4-methyl-3-hydroxy-hexanoyl-ACP hydro-lyase, EC 4.2.1.59
   4-methyl-3-hydroxy-hexanoyl-ACP → 4-methyl-trans-hex-2-enoyl-ACP + H2O  (cytosol)

34. 4mthex2eACP[c][e]:nad[c]P+ oxidoreductase (A-specific), EC 1.3.1.10
   4-methyl-trans-hex-2-enoyl-ACP + H+ + NADPH → 4-methyl-hexanoyl-ACP + NADP+  (cytosol)

35. 4-methyl-hexanoyl-ACPmalonyl-[acyl-carrier-protein] C-acyltransferase (decarboxylating), EC 2.3.1.41
   4-methyl-hexanoyl-ACP + H+ + Malonyl-[acyl-carrier protein] → 6-methyl-3-oxo-octanoyl-ACP + acyl carrier protein + CO2  (cytosol)
   Genes: SAG0007_RS116695 and (SAG0007_RS120980 or SAG0007_RS114485)

36. 6-methyl-3-oxo-octanoyl-ACPNADP+ oxidoreductase, EC 1.1.1.100
   6-methyl-3-oxo-octanoyl-ACP + H+ + NADPH ⇌ 6-methyl-3-hydroxy-octanoyl-ACP + NADP+  (cytosol)
   Genes: SAG0007_RS115555 or SAG0007_RS120975

37. 6-methyl-3-hydroxy-octanoyl-ACP hydro-lyase, EC 4.2.1.59
   6-methyl-3-hydroxy-octanoyl-ACP → 6-methyl-trans-oct-2-enoyl-ACP + H2O  (cytosol)

38. 6-methyl-trans-oct-2-enoyl-ACPNAD+ oxidoreductase (A-specific), EC 1.3.1.9
   6-methyl-trans-oct-2-enoyl-ACP + H+ + NADH → 6-methyl-octanoyl-ACP + NAD+  (cytosol)

39. 6-methyl-octanoyl-ACPmalonyl-[acyl-carrier-protein] C-acyltransferase (decarboxylating), EC 2.3.1.41
   6-methyl-octanoyl-ACP + H+ + Malonyl-[acyl-carrier protein] → 8-methyl-3-oxo-decanoyl-ACP + acyl carrier protein + CO2  (cytosol)
   Genes: (SAG0007_RS114485 or SAG0007_RS120980) and SAG0007_RS116695

40. 8-methyl-3-oxo-decanoyl-ACPNADP+ oxidoreductase, EC 1.1.1.100
   8-methyl-3-oxo-decanoyl-ACP + H+ + NADPH ⇌ 8-methyl-3-hydroxy-decanoyl-ACP + NADP+  (cytosol)
   Genes: SAG0007_RS115555 or SAG0007_RS120975

41. 8-methyl-3-hydroxy-decanoyl-ACP hydro-lyase, EC 4.2.1.59
   8-methyl-3-hydroxy-decanoyl-ACP → 8-methyl-trans-dec-2-enoyl-ACP + H2O  (cytosol)

42. 8-methyl-trans-dec-2-enoyl-ACPNAD+ oxidoreductase (A-specific), EC 1.3.1.9
   8-methyl-trans-dec-2-enoyl-ACP + H+ + NADH → 8-methyl-decanoyl-ACP + NAD+  (cytosol)

43. 8-methyl-decanoyl-ACPmalonyl-[acyl-carrier-protein] C-acyltransferase (decarboxylating), EC 2.3.1.41
   8-methyl-decanoyl-ACP + H+ + Malonyl-[acyl-carrier protein] → 10-methyl-3-oxo-dodecanoyl-ACP + acyl carrier protein + CO2  (cytosol)
   Genes: SAG0007_RS116695 and (SAG0007_RS120980 or SAG0007_RS114485)

44. 10-methyl-3-oxo-dodecanoyl-ACPNADP+ oxidoreductase, EC 1.1.1.100
   10-methyl-3-oxo-dodecanoyl-ACP + H+ + NADPH ⇌ 10-methyl-3-hydroxy-dodecanoyl-ACP + NADP+  (cytosol)
   Genes: SAG0007_RS120975 or SAG0007_RS115555

45. 10-methyl-3-hydroxy-dodecanoyl-ACP hydro-lyase, EC 4.2.1.59
   10-methyl-3-hydroxy-dodecanoyl-ACP → 10-methyl-trans-dodec-2-enoyl-ACP + H2O  (cytosol)

46. 10mtddec2eACP[c][e]:nad[c]P+ oxidoreductase (A-specific), EC 1.3.1.10
   10-methyl-trans-dodec-2-enoyl-ACP + H+ + NADPH → 10-methyl-dodecanoyl-ACP + NADP+  (cytosol)

47. 10-methyl-dodecanoyl-ACPmalonyl-[acyl-carrier-protein] C-acyltransferase (decarboxylating), EC 2.3.1.41
   10-methyl-dodecanoyl-ACP + H+ + Malonyl-[acyl-carrier protein] → 12-methyl-3-oxo-tetra-decanoyl-ACP + acyl carrier protein + CO2  (cytosol)
   Genes: SAG0007_RS116695 and (SAG0007_RS114485 or SAG0007_RS120980)

48. 12-methyl-3-oxo-tetra-decanoyl-ACPNADP+ oxidoreductase, EC 1.1.1.100
   12-methyl-3-oxo-tetra-decanoyl-ACP + H+ + NADPH ⇌ 12-methyl-3-hydroxy-tetra-decanoyl-ACP + NADP+  (cytosol)
   Genes: SAG0007_RS120975 or SAG0007_RS115555

49. 12-methyl-3-hydroxy-tetra-decanoyl-ACP hydro-lyase, EC 4.2.1.59
   12-methyl-3-hydroxy-tetra-decanoyl-ACP → 12-methyl-trans-tetra-dec-2-enoyl-ACP + H2O  (cytosol)

50. 12-methyl-trans-tetra-dec-2-enoyl-ACPNAD+ oxidoreductase (A-specific), EC 1.3.1.9
   12-methyl-trans-tetra-dec-2-enoyl-ACP + H+ + NADH → 12-methyl-tetra-decanoyl-ACP + NAD+  (cytosol)

51. 12-methyl-tetra-decanoyl-ACPmalonyl-[acyl-carrier-protein] C-acyltransferase (decarboxylating), EC 2.3.1.41
   12-methyl-tetra-decanoyl-ACP + H+ + Malonyl-[acyl-carrier protein] → 14-methyl-3-oxo-hexa-decanoyl-ACP + acyl carrier protein + CO2  (cytosol)
   Genes: (SAG0007_RS120980 or SAG0007_RS114485) and SAG0007_RS116695

52. 14-methyl-3-oxo-hexa-decanoyl-ACPNADP+ oxidoreductase, EC 1.1.1.100
   14-methyl-3-oxo-hexa-decanoyl-ACP + H+ + NADPH ⇌ 14-methyl-3-hydroxy-hexa-decanoyl-ACP + NADP+  (cytosol)
   Genes: SAG0007_RS120975 or SAG0007_RS115555

53. 14-methyl-3-hydroxy-hexa-decanoyl-ACP hydro-lyase, EC 4.2.1.59
   14-methyl-3-hydroxy-hexa-decanoyl-ACP → 14-methyl-trans-hexa-dec-2-enoyl-ACP + H2O  (cytosol)

54. 14mtpalm2eACP[c][e]:nad[c]P+ oxidoreductase (A-specific), EC 1.3.1.10
   14-methyl-trans-hexa-dec-2-enoyl-ACP + H+ + NADPH → 14-methyl-hexa-decanoyl-ACP + NADP+  (cytosol)

55. 4-methyl-pentanoyl-ACPmalonyl-[acyl-carrier-protein] C-acyltransferase (decarboxylating), EC 2.3.1.41
   4-methyl-pentanoyl-ACP + H+ + Malonyl-[acyl-carrier protein] → 6-methyl-3-oxo-heptanoyl-ACP + acyl carrier protein + CO2  (cytosol)
   Genes: SAG0007_RS116695 and (SAG0007_RS120980 or SAG0007_RS114485)

56. 6-methyl-3-oxo-heptanoyl-ACPNADP+ oxidoreductase, EC 1.1.1.100
   6-methyl-3-oxo-heptanoyl-ACP + H+ + NADPH ⇌ 6-methyl-3-hydroxy-heptanoyl-ACP + NADP+  (cytosol)
   Genes: SAG0007_RS120975 or SAG0007_RS115555

57. 6-methyl-heptanoyl-ACPmalonyl-[acyl-carrier-protein] C-acyltransferase (decarboxylating), EC 2.3.1.41
   6-methyl-heptanoyl-ACP + H+ + Malonyl-[acyl-carrier protein] → 8-methyl-3-oxo-nonanoyl-ACP + acyl carrier protein + CO2  (cytosol)
   Genes: SAG0007_RS116695 and (SAG0007_RS114485 or SAG0007_RS120980)

58. 8-methyl-3-oxo-nonanoyl-ACPNADP+ oxidoreductase, EC 1.1.1.100
   8-methyl-3-oxo-nonanoyl-ACP + H+ + NADPH ⇌ 8-methyl-3-hydroxy-nonanoyl-ACP + NADP+  (cytosol)
   Genes: SAG0007_RS120975 or SAG0007_RS115555

59. 8-methyl-nonanoyl-ACPmalonyl-[acyl-carrier-protein] C-acyltransferase (decarboxylating), EC 2.3.1.41
   8-methyl-nonanoyl-ACP + H+ + Malonyl-[acyl-carrier protein] → 10-methyl-3-oxo-undecanoyl-ACP + acyl carrier protein + CO2  (cytosol)
   Genes: SAG0007_RS116695 and (SAG0007_RS120980 or SAG0007_RS114485)

60. 10-methyl-3-oxo-undecanoyl-ACPNADP+ oxidoreductase, EC 1.1.1.100
   10-methyl-3-oxo-undecanoyl-ACP + H+ + NADPH ⇌ 10-methyl-3-hydroxy-undecanoyl-ACP + NADP+  (cytosol)
   Genes: SAG0007_RS120975 or SAG0007_RS115555

61. 3-hydroxyacyl-CoA dehydratase (3-hydroxyisobutyryl-CoA), EC 4.2.1.17
   2-Methylprop-2-enoyl-CoA + H2O → (S)-3-Hydroxyisobutyryl-CoA  (cytosol)
   Genes: WP_000667365.1

62. 2-Methylprop-2-enoyl-CoA (2-Methylbut-2-enoyl-CoA), EC 4.2.1.17
   2-methylcrotonoyl-CoA(4-) + H2O ⇌ (2S,3S)-3-hydroxy-2-methylbutanoyl-CoA(4-)  (cytosol)
   Genes: WP_000667365.1

63. 3-hydroxyacyl-CoA dehydrogenase (2-Methylacetoacetyl-CoA), EC 1.1.1.35
   (2S,3S)-3-hydroxy-2-methylbutanoyl-CoA(4-) + NAD+ ⇌ 2-methylacetoacetyl-CoA(4-) + H+ + NADH  (cytosol)
   Genes: (SAG0007_RS118320 and unknown gene) or SAG0007_RS118320

64. Fatty-Acid- Coenzyme A Ligase (Tetradecanoate), EC 6.2.1.3
   ATP + CoA + tetradecanoate (n-C14:0) → AMP + Diphosphate + Tetradecanoyl-CoA (n-C14:0CoA)  (cytosol)
   Genes: WP_000894041.1 or SAG0007_RS118645

65. C160 Fatty Acid Activation, EC 6.2.1.3
   ATP + CoA + Hexadecanoate (n-C16:0) → AMP + Palmitoyl-CoA (n-C16:0CoA) + Diphosphate  (cytosol)
   Genes: SAG0007_RS118645 or WP_000894041.1

66. Fatty-Acid- Coenzyme A Ligase (Hexadecenoate)
   ATP + CoA + Hexadecenoate (n-C16:1) ⇌ AMP + Hexadecenoyl-CoA (n-C16:1CoA) + Diphosphate  (cytosol)
   Genes: WP_000894041.1 or SAG0007_RS118645

67. C180 Fatty Acid Activation, EC 6.2.1.3
   ATP + CoA + octadecanoate (n-C18:0) → AMP + Diphosphate + Stearoyl-CoA (n-C18:0CoA)  (cytosol)
   Genes: WP_000894041.1 or SAG0007_RS118645

68. C181 Fatty Acid Activation, EC 6.2.1.3
   ATP + CoA + octadecenoate (n-C18:1) → AMP + Octadecenoyl-CoA (n-C18:1CoA) + Diphosphate  (cytosol)
   Genes: WP_000894041.1 or SAG0007_RS118645

69. fatty-acid--CoA ligase (ANTEISO15), EC 6.2.1.3
   ATP + CoA + Fatty acid (Anteiso-C15:0) ⇌ fa4coa,Anteiso-C15:0 CoA Anteisopentadecanoyl-CoA + AMP + Diphosphate  (cytosol)
   Genes: SAG0007_RS118645 or WP_000894041.1

70. fatty-acid--CoA ligase (ANTEISO17), EC 6.2.1.3
   ATP + CoA + Fatty acid (Anteiso-C17:0) ⇌ fa12coa,Anteiso-C17:0 CoA Anteisoheptadecanoyl-CoA + AMP + Diphosphate  (cytosol)
   Genes: WP_000894041.1 or SAG0007_RS118645

71. fatty-acid--CoA ligase (ISO14), EC 6.2.1.3
   ATP + CoA + Fatty acid (Iso-C14:0) ⇌ AMP + fa1coa,Iso-C14:0 CoA Isotetradecanoyl-CoA + Diphosphate  (cytosol)
   Genes: WP_000894041.1 or SAG0007_RS118645

72. fatty-acid--CoA ligase (ISO15), EC 6.2.1.3
   ATP + CoA + Fatty acid (Iso-C15:0) ⇌ AMP + fa3coa,Iso-C15:0 CoA Isopentadecanoyl-CoA + Diphosphate  (cytosol)
   Genes: WP_000894041.1 or SAG0007_RS118645

73. fatty-acid--CoA ligase (ISO16), EC 6.2.1.3
   ATP + CoA + Fatty acid (iso-C16:0) ⇌ AMP + fa6coa,Iso-C16:0 CoA Isohexadecanoyl-CoA + Diphosphate  (cytosol)
   Genes: WP_000894041.1 or SAG0007_RS118645

74. fatty-acid--CoA ligase (ISO17), EC 6.2.1.3
   ATP + CoA + Fatty acid (Iso-C17:0) ⇌ AMP + fa11coa, Iso-C17:0 CoA Isoheptadecanoyl-CoA + Diphosphate  (cytosol)
   Genes: WP_000894041.1 or SAG0007_RS118645

75. 3-hydroxyacyl-CoA dehydrogenase (acetoacetyl-CoA), EC 1.1.1.35
   Acetoacetyl-CoA + H+ + NADH ⇌ (S)-3-hydroxybutanoyl-CoA(4-) + NAD+  (cytosol)
   Genes: (unknown gene and SAG0007_RS118320) or SAG0007_RS118320

76. 3-hydroxyacyl-CoA dehydratase (3-hydroxybutanoyl-CoA), EC 4.2.1.17
   (S)-3-hydroxybutanoyl-CoA(4-) ⇌ crotonoyl-CoA(4-) + H2O  (cytosol)
   Genes: WP_000667365.1

77. 3-hydroxyacyl-CoA dehydrogenase (3-oxohexanoyl-CoA), EC 1.1.1.35
   3-Oxohexanoyl-CoA + H+ + NADH ⇌ (S)-3-Hydroxyhexanoyl-CoA + NAD+  (cytosol)
   Genes: (SAG0007_RS118320 and unknown gene) or SAG0007_RS118320

78. 3-hydroxyacyl-CoA dehydrogenase (3-oxooctanoyl-CoA), EC 1.1.1.35
   3-Oxooctanoyl-CoA + H+ + NADH ⇌ (S)-3-Hydroxyoctanoyl-CoA + NAD+  (cytosol)
   Genes: (unknown gene and SAG0007_RS118320) or SAG0007_RS118320

79. 3-hydroxyacyl-CoA dehydratase (3-hydroxyoctanoyl-CoA), EC 4.2.1.17
   (S)-3-Hydroxyoctanoyl-CoA ⇌ H2O + trans-Oct-2-enoyl-CoA  (cytosol)
   Genes: WP_000667365.1

80. 3-hydroxyacyl-CoA dehydrogenase (3-oxodecanoyl-CoA), EC 1.1.1.35
   3-Oxodecanoyl-CoA + H+ + NADH ⇌ (S)-3-Hydroxydecanoyl-CoA + NAD+  (cytosol)
   Genes: (SAG0007_RS118320 and unknown gene) or SAG0007_RS118320

81. 3-hydroxyacyl-CoA dehydratase (3-hydroxydecanoyl-CoA), EC 4.2.1.17
   (S)-3-Hydroxydecanoyl-CoA ⇌ trans-Dec-2-enoyl-CoA + H2O  (cytosol)
   Genes: WP_000667365.1

82. 3-hydroxyacyl-CoA dehydrogenase (3-oxododecanoyl-CoA), EC 1.1.1.35
   3-Oxododecanoyl-CoA + H+ + NADH ⇌ (S)-3-Hydroxydodecanoyl-CoA + NAD+  (cytosol)
   Genes: (SAG0007_RS118320 and unknown gene) or SAG0007_RS118320

83. 3-hydroxyacyl-CoA dehydratase (3-hydroxydodecanoyl-CoA), EC 4.2.1.17
   (S)-3-Hydroxydodecanoyl-CoA ⇌ trans-Dodec-2-enoyl-CoA + H2O  (cytosol)
   Genes: WP_000667365.1

84. 3-hydroxyacyl-CoA dehydrogenase (3-oxotetradecanoyl-CoA), EC 1.1.1.35
   3-Oxotetradecanoyl-CoA + H+ + NADH ⇌ (S)-3-Hydroxytetradecanoyl-CoA + NAD+  (cytosol)
   Genes: (SAG0007_RS118320 and unknown gene) or SAG0007_RS118320

85. 3-hydroxyacyl-CoA dehydratase (3-hydroxytetradecanoyl-CoA), EC 4.2.1.17
   (S)-3-Hydroxytetradecanoyl-CoA ⇌ H2O + trans-Tetradec-2-enoyl-CoA  (cytosol)
   Genes: WP_000667365.1

86. 3-hydroxyacyl-CoA dehydrogenase (3-oxohexadecanoyl-CoA), EC 1.1.1.35
   3-oxopalmitoyl-CoA(4-) + H+ + NADH ⇌ (S)-3-Hydroxyhexadecanoyl-CoA + NAD+  (cytosol)
   Genes: (unknown gene and SAG0007_RS118320) or SAG0007_RS118320

87. 3-hydroxyacyl-CoA dehydratase (3-hydroxyhexadecanoyl-CoA), EC 4.2.1.17
   (S)-3-Hydroxyhexadecanoyl-CoA ⇌ H2O + trans-Hexadec-2-enoyl-CoA  (cytosol)
   Genes: WP_000667365.1

88. 3-hydroxyadipyl-CoA dehydrogenase (NADH), EC 1.1.1.35
   (3S)-3-Hydroxyadipyl-CoA + NAD+ → H+ + NADH + 3-Oxoadipyl-CoA  (cytosol)
   Genes: (SAG0007_RS118320 and unknown gene) or SAG0007_RS118320

89. beta-ketoacyl-ACP synthase, EC 2.3.1.41
   Acetyl-ACP + H+ + Malonyl-[acyl-carrier protein] → acyl carrier protein + Acetoacetyl-ACP + CO2  (cytosol)
   Genes: SAG0007_RS116695 and (SAG0007_RS120980 or SAG0007_RS114485)

90. 3-oxoacyl-[acyl-carrier-protein] reductase (n-C4:0), EC 1.1.1.100
   Acetoacetyl-ACP + H+ + NADPH ⇌ (3R)-3-Hydroxyacyl-[acyl-carrier protein] + NADP+  (cytosol)
   Genes: SAG0007_RS115555 or SAG0007_RS120975

91. 3-hydroxyacyl-[acyl-carrier-protein] dehydratase (n-C4:0), EC 4.2.1.59
   (3R)-3-Hydroxyacyl-[acyl-carrier protein] → But-2-enoyl-[acyl-carrier protein] + H2O  (cytosol)

92. enoyl-[acyl-carrier-protein] reductase (NADH) (n-C4:0), EC 1.3.1.9
   But-2-enoyl-[acyl-carrier protein] + H+ + NADH → Butyryl-ACP (n-C4:0ACP) + NAD+  (cytosol)

93. 3-oxoacyl-[acyl-carrier-protein] synthase (n-C6:0), EC 2.3.1.41
   Butyryl-ACP (n-C4:0ACP) + H+ + Malonyl-[acyl-carrier protein] → 3-Oxohexanoyl-[acyl-carrier protein] + acyl carrier protein + CO2  (cytosol)
   Genes: SAG0007_RS116695 and (SAG0007_RS120980 or SAG0007_RS114485)

94. 3-oxoacyl-[acyl-carrier-protein] reductase (n-C6:0), EC 1.1.1.100
   3-Oxohexanoyl-[acyl-carrier protein] + H+ + NADPH ⇌ (R)-3-Hydroxyhexanoyl-[acyl-carrier protein] + NADP+  (cytosol)
   Genes: SAG0007_RS115555 or SAG0007_RS120975

95. 3-hydroxyacyl-[acyl-carrier-protein] dehydratase (n-C6:0), EC 4.2.1.59
   (R)-3-Hydroxyhexanoyl-[acyl-carrier protein] → H2O + trans-Hex-2-enoyl-[acyl-carrier protein]  (cytosol)

96. enoyl-[acyl-carrier-protein] reductase (NADH) (n-C6:0), EC 1.3.1.9
   H+ + NADH + trans-Hex-2-enoyl-[acyl-carrier protein] → Hexanoyl-ACP (n-C6:0ACP) + NAD+  (cytosol)

97. 3-oxoacyl-[acyl-carrier-protein] synthase (n-C8:0), EC 2.3.1.41
   H+ + Hexanoyl-ACP (n-C6:0ACP) + Malonyl-[acyl-carrier protein] → 3-Oxooctanoyl-[acyl-carrier protein] + acyl carrier protein + CO2  (cytosol)
   Genes: (SAG0007_RS120980 or SAG0007_RS114485) and SAG0007_RS116695

98. 3-oxoacyl-[acyl-carrier-protein] reductase (n-C8:0), EC 1.1.1.100
   3-Oxooctanoyl-[acyl-carrier protein] + H+ + NADPH ⇌ (R)-3-Hydroxyoctanoyl-[acyl-carrier protein] + NADP+  (cytosol)
   Genes: SAG0007_RS115555 or SAG0007_RS120975

99. 3-hydroxyacyl-[acyl-carrier-protein] dehydratase (n-C8:0), EC 4.2.1.59
   (R)-3-Hydroxyoctanoyl-[acyl-carrier protein] → H2O + trans-Oct-2-enoyl-[acyl-carrier protein]  (cytosol)

100. enoyl-[acyl-carrier-protein] reductase (NADH) (n-C8:0), EC 1.3.1.9
   H+ + NADH + trans-Oct-2-enoyl-[acyl-carrier protein] → NAD+ + Octanoyl-ACP (n-C8:0ACP)  (cytosol)

101. 3-oxoacyl-[acyl-carrier-protein] synthase (n-C10:0), EC 2.3.1.41
   H+ + Malonyl-[acyl-carrier protein] + Octanoyl-ACP (n-C8:0ACP) → 3-Oxodecanoyl-[acyl-carrier protein] + acyl carrier protein + CO2  (cytosol)
   Genes: SAG0007_RS116695 and (SAG0007_RS114485 or SAG0007_RS120980)

102. 3-oxoacyl-[acyl-carrier-protein] reductase (n-C10:0), EC 1.1.1.100
   3-Oxodecanoyl-[acyl-carrier protein] + H+ + NADPH ⇌ (R)-3-Hydroxydecanoyl-[acyl-carrier protein] + NADP+  (cytosol)
   Genes: SAG0007_RS115555 or SAG0007_RS120975

103. 3-hydroxyacyl-[acyl-carrier-protein] dehydratase (n-C10:0), EC 4.2.1.59
   (R)-3-Hydroxydecanoyl-[acyl-carrier protein] → H2O + trans-Dec-2-enoyl-[acyl-carrier protein]  (cytosol)

104. enoyl-[acyl-carrier-protein] reductase (NADH) (n-C10:0), EC 1.3.1.9
   H+ + NADH + trans-Dec-2-enoyl-[acyl-carrier protein] → Decanoyl-ACP (n-C10:0ACP) + NAD+  (cytosol)

105. 3-oxoacyl-[acyl-carrier-protein] synthase (n-C12:0), EC 2.3.1.41
   Decanoyl-ACP (n-C10:0ACP) + H+ + Malonyl-[acyl-carrier protein] → 3-Oxododecanoyl-[acyl-carrier protein] + acyl carrier protein + CO2  (cytosol)
   Genes: (SAG0007_RS114485 or SAG0007_RS120980) and SAG0007_RS116695

106. 3-oxoacyl-[acyl-carrier-protein] reductase (n-C12:0), EC 1.1.1.100
   3-Oxododecanoyl-[acyl-carrier protein] + H+ + NADPH ⇌ (R)-3-Hydroxydodecanoyl-[acyl-carrier protein] + NADP+  (cytosol)
   Genes: SAG0007_RS115555 or SAG0007_RS120975

107. 3-hydroxyacyl-[acyl-carrier-protein] dehydratase (n-C12:0), EC 4.2.1.59
   (R)-3-Hydroxydodecanoyl-[acyl-carrier protein] → H2O + trans-Dodec-2-enoyl-[acyl-carrier protein]  (cytosol)

108. enoyl-[acyl-carrier-protein] reductase (NADH) (n-C12:0), EC 1.3.1.9
   H+ + NADH + trans-Dodec-2-enoyl-[acyl-carrier protein] → Dodecanoyl-ACP (n-C12:0ACP) + NAD+  (cytosol)

109. 3-oxoacyl-[acyl-carrier-protein] synthase (n-C14:0), EC 2.3.1.41
   Dodecanoyl-ACP (n-C12:0ACP) + H+ + Malonyl-[acyl-carrier protein] → 3-Oxotetradecanoyl-[acyl-carrier protein] + acyl carrier protein + CO2  (cytosol)
   Genes: (SAG0007_RS120980 or SAG0007_RS114485) and SAG0007_RS116695

110. 3-oxoacyl-[acyl-carrier-protein] reductase (n-C14:0), EC 1.1.1.100
   3-Oxotetradecanoyl-[acyl-carrier protein] + H+ + NADPH ⇌ (R)-3-Hydroxytetradecanoyl-[acyl-carrier protein] + NADP+  (cytosol)
   Genes: SAG0007_RS115555 or SAG0007_RS120975

111. 3-hydroxyacyl-[acyl-carrier-protein] dehydratase (n-C14:0), EC 4.2.1.59
   (R)-3-Hydroxytetradecanoyl-[acyl-carrier protein] → H2O + trans-Tetradec-2-enoyl-[acyl-carrier protein]  (cytosol)

112. enoyl-[acyl-carrier-protein] reductase (NADH) (n-C14:0), EC 1.3.1.9
   H+ + NADH + trans-Tetradec-2-enoyl-[acyl-carrier protein] → Myristoyl-ACP (n-C14:0ACP) + NAD+  (cytosol)

113. 3-oxoacyl-[acyl-carrier-protein] synthase (n-C16:0), EC 2.3.1.41
   H+ + Malonyl-[acyl-carrier protein] + Myristoyl-ACP (n-C14:0ACP) → 3-Oxohexadecanoyl-[acyl-carrier protein] + acyl carrier protein + CO2  (cytosol)
   Genes: SAG0007_RS116695 and (SAG0007_RS120980 or SAG0007_RS114485)

114. 3-oxoacyl-[acyl-carrier-protein] reductase (n-C16:0), EC 1.1.1.100
   3-Oxohexadecanoyl-[acyl-carrier protein] + H+ + NADPH ⇌ R-3-hydroxypalmitoyl-[acyl-carrier protein] + NADP+  (cytosol)
   Genes: SAG0007_RS120975 or SAG0007_RS115555

115. 3-hydroxyacyl-[acyl-carrier-protein] dehydratase (n-C16:0), EC 4.2.1.59
   R-3-hydroxypalmitoyl-[acyl-carrier protein] → H2O + trans-Hexadec-2-enoyl-[acyl-carrier protein]  (cytosol)

116. enoyl-[acyl-carrier-protein] reductase (NADH) (n-C16:0), EC 1.3.1.9
   H+ + NADH + trans-Hexadec-2-enoyl-[acyl-carrier protein] → NAD+ + Palmitoyl-ACP (n-C16:0ACP)  (cytosol)

117. 3-oxoacyl-[acyl-carrier-protein] synthase (n-C18:0), EC 2.3.1.41
   H+ + Malonyl-[acyl-carrier protein] + Palmitoyl-ACP (n-C16:0ACP) → 3-Oxooctadecanoyl-[acyl-carrier protein] + acyl carrier protein + CO2  (cytosol)
   Genes: (SAG0007_RS114485 or SAG0007_RS120980) and SAG0007_RS116695

118. 3-oxoacyl-[acyl-carrier-protein] reductase (n-C18:0), EC 1.1.1.100
   3-Oxooctadecanoyl-[acyl-carrier protein] + H+ + NADPH ⇌ (R)-3-Hydroxyoctadecanoyl-[acyl-carrier protein] + NADP+  (cytosol)
   Genes: SAG0007_RS115555 or SAG0007_RS120975

119. 3-hydroxyacyl-[acyl-carrier-protein] dehydratase (n-C18:0), EC 4.2.1.59
   (R)-3-Hydroxyoctadecanoyl-[acyl-carrier protein] → H2O + trans-octadec-2-enoyl-[acyl-carrier protein]  (cytosol)

120. enoyl-[acyl-carrier-protein] reductase (NADH) (n-C18:0), EC 1.3.1.9
   H+ + NADH + trans-octadec-2-enoyl-[acyl-carrier protein] → NAD+ + Octadecanoyl-ACP (n-C18:0ACP)  (cytosol)

Genes: SAG0007_RS115555, SAG0007_RS120975, SAG0007_RS116695, SAG0007_RS114485, SAG0007_RS120980, WP_000667365.1, WP_000894041.1, SAG0007_RS118645, SAG0007_RS118320

Subsystem: Fatty acid synthesis